One subsystem of Model Exported from COBRA Toolbox (emilpaulitz/PCM), a genome-scale metabolic model of an organism or community that the file does not name: 8 reactions and 56 genes.

1. NADH:monodehydroascorbate oxidoreductase, EC 1.6.5.4
   NADH + H+, proton + 2 Monodehydroascorbate => NAD+ + 2 Ascorbate  (chloroplast)
   Genes: ATN13_1G57080

2. L-ascorbate:hydrogen-peroxide oxidoreductase, EC 1.11.1.11
   Hydrogen peroxide + Ascorbate => 2 H2O, water + Dehydroascorbate  (chloroplast)
   Genes: ATN13_1G69710 or ATN13_4G15970

3. photosystem II, EC 1.10.3.9
   2 H2O, water [chloroplast] + 4 H+, proton [chloroplast] + 4 Photon [chloroplast] + 2 Plastoquinone-9 [chloroplast] => O2, oxygen [chloroplast] + 2 Plastoquinol-9 [chloroplast] + 4 H+, proton [thylakoidLumen]
   Genes: ((ATN13_CG10020 or ATN13_CG10600) and AtCg00070 and AtCg00080 and AtCg00220 and ATN13_CG10350 and (ATN13_CG10080 or ATN13_CG10190) and AtCg00300 and AtCg00550 and AtCg00560 and AtCg00570 and AtCg00580 and (ATN13_CG10340 or ATN13_CG10870) and AtCg00690 and AtCg00700 and (ATN13_CG10470 or ATN13_CG10860) and ATN13_1G15630 and ATN13_1G46240 and ATN13_1G60680 and ATN13_1G71250 and ATN13_2G14110 and ATN13_2G29680 and ATN13_3G30340 and (ATN13_3G46510 or ATN13_5G65480) and ATN13_4G14040) or ((ATN13_CG10020 or ATN13_CG10600) and AtCg00070 and AtCg00080 and AtCg00220 and ATN13_CG10350 and (ATN13_CG10080 or ATN13_CG10190) and AtCg00300 and AtCg00550 and AtCg00560 and AtCg00570 and AtCg00580 and (ATN13_CG10340 or ATN13_CG10870) and AtCg00690 and AtCg00700 and (ATN13_CG10470 or ATN13_CG10860) and ATN13_1G15630 and ATN13_1G46240 and ATN13_1G60680 and ATN13_1G71250 and ATN13_2G14110 and ATN13_2G29680 and ATN13_3G30340 and (ATN13_3G46510 or ATN13_5G65480) and ATN13_4G28240) or ((ATN13_CG10020 or ATN13_CG10600) and AtCg00070 and AtCg00080 and AtCg00220 and ATN13_CG10350 and (ATN13_CG10080 or ATN13_CG10190) and AtCg00300 and AtCg00550 and AtCg00560 and AtCg00570 and AtCg00580 and (ATN13_CG10340 or ATN13_CG10870) and AtCg00690 and AtCg00700 and (ATN13_CG10470 or ATN13_CG10860) and ATN13_1G15630 and ATN13_1G46240 and ATN13_1G60680 and ATN13_1G71250 and ATN13_2G14110 and ATN13_2G29680 and ATN13_3G30340 and ATN13_4G14040 and (ATN13_3G46510 or ATN13_5G65480)) or ((ATN13_CG10020 or ATN13_CG10600) and AtCg00070 and AtCg00080 and AtCg00220 and ATN13_CG10350 and (ATN13_CG10080 or ATN13_CG10190) and AtCg00300 and AtCg00550 and AtCg00560 and AtCg00570 and AtCg00580 and (ATN13_CG10340 or ATN13_CG10870) and AtCg00690 and AtCg00700 and (ATN13_CG10470 or ATN13_CG10860) and ATN13_1G15630 and ATN13_1G46240 and ATN13_1G60680 and ATN13_1G71250 and ATN13_2G14110 and ATN13_2G29680 and ATN13_3G30340 and ATN13_4G28240 and (ATN13_3G46510 or ATN13_5G65480))

4. superoxide:superoxide oxidoreductase, EC 1.15.1.1
   2 H+, proton + 2 Superoxide <=> O2, oxygen + Hydrogen peroxide  (chloroplast)
   Genes: ATN13_2G27460

5. Mehler reaction, oxygen reduction from PSI, EC 1.97.1.12
   O2, oxygen + Reduced ferredoxin => Oxidized ferredoxin + Superoxide  (chloroplast)
   Genes: ((ATN13_CG10100 or ATN13_CG10210 or ATN13_CG10370) and (ATN13_CG10110 or ATN13_CG10220 or ATN13_CG10380) and AtCg00510 and AtCg00630 and AtCg01060 and (ATN13_1G12110 or ATN13_4G12960) and ATN13_1G17290 and ATN13_1G37210 and ATN13_1G38170 and (ATN13_1G47870 or ATN13_3G25340) and ATN13_1G50420 and ATN13_2G20140 and ATN13_2G45890 and ATN13_4G19840 and ATN13_5G62850) or ((ATN13_CG10100 or ATN13_CG10210 or ATN13_CG10370) and (ATN13_CG10110 or ATN13_CG10220 or ATN13_CG10380) and AtCg00510 and AtCg00630 and AtCg01060 and (ATN13_1G12110 or ATN13_4G12960) and ATN13_1G17290 and ATN13_1G37210 and ATN13_1G38170 and ATN13_1G50420 and ATN13_2G20140 and ATN13_2G45890 and (ATN13_1G47870 or ATN13_3G25340) and ATN13_4G19840 and ATN13_5G62850) or ((ATN13_CG10100 or ATN13_CG10210 or ATN13_CG10370) and (ATN13_CG10110 or ATN13_CG10220 or ATN13_CG10380) and AtCg00510 and AtCg00630 and AtCg01060 and (ATN13_1G12110 or ATN13_4G12960) and ATN13_1G17290 and ATN13_1G37210 and ATN13_1G38170 and (ATN13_1G47870 or ATN13_3G25340) and ATN13_1G50420 and ATN13_2G45890 and ATN13_4G19840 and ATN13_4G35940 and ATN13_5G62850) or ((ATN13_CG10100 or ATN13_CG10210 or ATN13_CG10370) and (ATN13_CG10110 or ATN13_CG10220 or ATN13_CG10380) and AtCg00510 and AtCg00630 and AtCg01060 and ATN13_1G17290 and ATN13_1G37210 and ATN13_1G38170 and (ATN13_1G47870 or ATN13_3G25340) and ATN13_1G50420 and ATN13_2G20140 and ATN13_2G45890 and (ATN13_1G12110 or ATN13_4G12960) and ATN13_4G19840 and ATN13_5G62850) or ((ATN13_CG10100 or ATN13_CG10210 or ATN13_CG10370) and (ATN13_CG10110 or ATN13_CG10220 or ATN13_CG10380) and AtCg00510 and AtCg00630 and AtCg01060 and (ATN13_1G12110 or ATN13_4G12960) and ATN13_1G17290 and ATN13_1G37210 and ATN13_1G38170 and ATN13_1G50420 and ATN13_2G45890 and (ATN13_1G47870 or ATN13_3G25340) and ATN13_4G19840 and ATN13_4G35940 and ATN13_5G62850) or ((ATN13_CG10100 or ATN13_CG10210 or ATN13_CG10370) and (ATN13_CG10110 or ATN13_CG10220 or ATN13_CG10380) and AtCg00510 and AtCg00630 and AtCg01060 and ATN13_1G17290 and ATN13_1G37210 and ATN13_1G38170 and ATN13_1G50420 and ATN13_2G20140 and ATN13_2G45890 and (ATN13_1G47870 or ATN13_3G25340) and (ATN13_1G12110 or ATN13_4G12960) and ATN13_4G19840 and ATN13_5G62850) or ((ATN13_CG10100 or ATN13_CG10210 or ATN13_CG10370) and (ATN13_CG10110 or ATN13_CG10220 or ATN13_CG10380) and AtCg00510 and AtCg00630 and AtCg01060 and ATN13_1G17290 and ATN13_1G37210 and ATN13_1G38170 and (ATN13_1G47870 or ATN13_3G25340) and ATN13_1G50420 and ATN13_2G45890 and (ATN13_1G12110 or ATN13_4G12960) and ATN13_4G19840 and ATN13_4G35940 and ATN13_5G62850) or ((ATN13_CG10100 or ATN13_CG10210 or ATN13_CG10370) and (ATN13_CG10110 or ATN13_CG10220 or ATN13_CG10380) and AtCg00510 and AtCg00630 and AtCg01060 and ATN13_1G17290 and ATN13_1G37210 and ATN13_1G38170 and ATN13_1G50420 and ATN13_2G45890 and (ATN13_1G47870 or ATN13_3G25340) and (ATN13_1G12110 or ATN13_4G12960) and ATN13_4G19840 and ATN13_4G35940 and ATN13_5G62850)

6. photosystem I, EC 1.97.1.12
   Oxidized ferredoxin + Photon + Reduced plastocyanin => Reduced ferredoxin + Oxidized plastocyanin  (chloroplast)
   Genes: ((ATN13_CG10100 or ATN13_CG10210 or ATN13_CG10370) and (ATN13_CG10110 or ATN13_CG10220 or ATN13_CG10380) and AtCg00510 and AtCg00630 and AtCg01060 and (ATN13_1G12110 or ATN13_4G12960) and ATN13_1G17290 and ATN13_1G37210 and ATN13_1G38170 and (ATN13_1G47870 or ATN13_3G25340) and ATN13_1G50420 and ATN13_2G20140 and ATN13_2G45890 and ATN13_4G19840 and ATN13_5G62850) or ((ATN13_CG10100 or ATN13_CG10210 or ATN13_CG10370) and (ATN13_CG10110 or ATN13_CG10220 or ATN13_CG10380) and AtCg00510 and AtCg00630 and AtCg01060 and (ATN13_1G12110 or ATN13_4G12960) and ATN13_1G17290 and ATN13_1G37210 and ATN13_1G38170 and ATN13_1G50420 and ATN13_2G20140 and ATN13_2G45890 and (ATN13_1G47870 or ATN13_3G25340) and ATN13_4G19840 and ATN13_5G62850) or ((ATN13_CG10100 or ATN13_CG10210 or ATN13_CG10370) and (ATN13_CG10110 or ATN13_CG10220 or ATN13_CG10380) and AtCg00510 and AtCg00630 and AtCg01060 and (ATN13_1G12110 or ATN13_4G12960) and ATN13_1G17290 and ATN13_1G37210 and ATN13_1G38170 and (ATN13_1G47870 or ATN13_3G25340) and ATN13_1G50420 and ATN13_2G45890 and ATN13_4G19840 and ATN13_4G35940 and ATN13_5G62850) or ((ATN13_CG10100 or ATN13_CG10210 or ATN13_CG10370) and (ATN13_CG10110 or ATN13_CG10220 or ATN13_CG10380) and AtCg00510 and AtCg00630 and AtCg01060 and ATN13_1G17290 and ATN13_1G37210 and ATN13_1G38170 and (ATN13_1G47870 or ATN13_3G25340) and ATN13_1G50420 and ATN13_2G20140 and ATN13_2G45890 and (ATN13_1G12110 or ATN13_4G12960) and ATN13_4G19840 and ATN13_5G62850) or ((ATN13_CG10100 or ATN13_CG10210 or ATN13_CG10370) and (ATN13_CG10110 or ATN13_CG10220 or ATN13_CG10380) and AtCg00510 and AtCg00630 and AtCg01060 and (ATN13_1G12110 or ATN13_4G12960) and ATN13_1G17290 and ATN13_1G37210 and ATN13_1G38170 and ATN13_1G50420 and ATN13_2G45890 and (ATN13_1G47870 or ATN13_3G25340) and ATN13_4G19840 and ATN13_4G35940 and ATN13_5G62850) or ((ATN13_CG10100 or ATN13_CG10210 or ATN13_CG10370) and (ATN13_CG10110 or ATN13_CG10220 or ATN13_CG10380) and AtCg00510 and AtCg00630 and AtCg01060 and ATN13_1G17290 and ATN13_1G37210 and ATN13_1G38170 and ATN13_1G50420 and ATN13_2G20140 and ATN13_2G45890 and (ATN13_1G47870 or ATN13_3G25340) and (ATN13_1G12110 or ATN13_4G12960) and ATN13_4G19840 and ATN13_5G62850) or ((ATN13_CG10100 or ATN13_CG10210 or ATN13_CG10370) and (ATN13_CG10110 or ATN13_CG10220 or ATN13_CG10380) and AtCg00510 and AtCg00630 and AtCg01060 and ATN13_1G17290 and ATN13_1G37210 and ATN13_1G38170 and (ATN13_1G47870 or ATN13_3G25340) and ATN13_1G50420 and ATN13_2G45890 and (ATN13_1G12110 or ATN13_4G12960) and ATN13_4G19840 and ATN13_4G35940 and ATN13_5G62850) or ((ATN13_CG10100 or ATN13_CG10210 or ATN13_CG10370) and (ATN13_CG10110 or ATN13_CG10220 or ATN13_CG10380) and AtCg00510 and AtCg00630 and AtCg01060 and ATN13_1G17290 and ATN13_1G37210 and ATN13_1G38170 and ATN13_1G50420 and ATN13_2G45890 and (ATN13_1G47870 or ATN13_3G25340) and (ATN13_1G12110 or ATN13_4G12960) and ATN13_4G19840 and ATN13_4G35940 and ATN13_5G62850)

7. rxn02280, EC 1.11.1.11
   2 Monodehydroascorbate <=> Ascorbate + Dehydroascorbate  (chloroplast)
   Genes: ATN13_1G69710 or ATN13_4G15970

8. L-ascorbate peroxidase, EC 1.11.1.11
   Hydrogen peroxide + 2 Ascorbate => 2 H2O, water + 2 Monodehydroascorbate  (chloroplast)
   Genes: ATN13_1G69710 or ATN13_4G15970

Genes: ATN13_1G57080, ATN13_2G27460, ATN13_1G69710, ATN13_4G15970, ATN13_CG10100, ATN13_CG10210, ATN13_CG10370, ATN13_CG10110, ATN13_CG10220, ATN13_CG10380, AtCg00510, AtCg00630, AtCg01060, ATN13_1G12110, ATN13_4G12960, ATN13_1G17290, ATN13_1G37210, ATN13_1G38170, ATN13_1G47870, ATN13_3G25340, ATN13_1G50420, ATN13_2G20140, ATN13_2G45890, ATN13_4G19840, ATN13_5G62850, ATN13_4G35940, ATN13_CG10020, ATN13_CG10600, AtCg00070, AtCg00080, AtCg00220, ATN13_CG10350, ATN13_CG10080, ATN13_CG10190, AtCg00300, AtCg00550, AtCg00560, AtCg00570, AtCg00580, ATN13_CG10340, ATN13_CG10870, AtCg00690, AtCg00700, ATN13_CG10470, ATN13_CG10860, ATN13_1G15630, ATN13_1G46240, ATN13_1G60680, ATN13_1G71250, ATN13_2G14110, ATN13_2G29680, ATN13_3G30340, ATN13_3G46510, ATN13_5G65480, ATN13_4G14040, ATN13_4G28240

Subsystem: Water-water cycle